One subsystem of 1499684.0 (lanl/friendlyNets), a genome-scale metabolic model of Clostridium jeddahitimonense: 4 reactions and 3 genes.
The model file names no subsystems; reactions are grouped by the subsystem or pathway that their identifiers have in BiGG, VMH, KEGG or MetaCyc, so a group may be only a fragment of its pathway.

1. ATP:D-fructose-1-phosphate 6-phosphotransferase, EC 2.7.1.56
   ATP + D-fructose-1-phosphate → ADP + H+ + D-fructose-1,6-bisphosphate  (cytosol)
   Genes: WP_270807752.1

2. L-Fuculose-1-phosphate lactaldehyde-lyase, EC 4.1.2.17
   L-Fuculose1-phosphate ⇌ L-Lactaldehyde + Glycerone-phosphate  (cytosol)
   Genes: WP_118695903.1

3. D-Fructose 1-phosphate D-glyceraldehyde-3-phosphate-lyase, EC 4.1.2.13
   D-fructose-1-phosphate ⇌ D-Glyceraldehyde + Glycerone-phosphate  (cytosol)
   Genes: WP_118696229.1

4. D-mannose-6-phosphate aldose-ketose-isomerase, EC 5.3.1.8
   D-mannose-6-phosphate → 6-O-phosphonato-beta-D-fructofuranose  (cytosol)

Genes: WP_270807752.1, WP_118695903.1, WP_118696229.1

Subsystem: Fructose and mannose metabolism